Cardiolipin Biosynthesis CL(i-12:0/a-17:0/i-18:0/i-22:0)[rac] (SMP0367622)

Organism: Homo sapiens
Category: Metabolite Pathway / Metabolic

Reactions among these elements:
1. Dihydroxyacetone phosphate + NADH => Glycerol 3-phosphate + NAD; enzyme: Glycerol-3-phosphate dehydrogenase [NAD(+)], cytoplasmic (GPD1)
2. Isododecanoyl-CoA + Glycerol 3-phosphate => Coenzyme A + LysoPA(i-12:0/0:0); enzyme: Glycerol-3-phosphate acyltransferase (GPAM)
3. LysoPA(i-12:0/0:0) + Anteisoheptadecanoyl-CoA => PA(i-12:0/a-17:0) + Coenzyme A; enzyme: 1-Acyl-sn-glycerol-3-phosphate acyltransferase epsilon (AGPAT5)
4. Cytidine triphosphate + PA(i-12:0/a-17:0) => Pyrophosphate + CDP-DG(i-12:0/a-17:0); enzyme: Phosphatidate cytidylyltransferase 2 (CDS2)
5. CDP-DG(i-12:0/a-17:0) + Glycerol 3-phosphate => PGP(i-12:0/a-17:0) + Cytidine monophosphate; enzyme: CDP-diacylglycerol--glycerol-3-phosphate 3-phosphatidyltransferase, mitochondrial (PGS1)

Proteins:
Glycerol-3-phosphate dehydrogenase [NAD(+)], cytoplasmic (GPD1, P21695); 1-Acyl-sn-glycerol-3-phosphate acyltransferase epsilon (AGPAT5, Q9NUQ2); Phosphatidate cytidylyltransferase 2 (CDS2, O95674); CDP-diacylglycerol--glycerol-3-phosphate 3-phosphatidyltransferase, mitochondrial (PGS1, Q32NB8); Phosphatidylglycerophosphatase and protein-tyrosine phosphatase 1 (PTPMT1, Q8WUK0); Cardiolipin synthase (CRLS1, Q9UJA2); Glycerol-3-phosphate acyltransferase

Genes in the diagram:
GPAM

Metabolites:
Anteisoheptadecanoyl-CoA; CDP-DG(i-12:0/a-17:0); CDP-DG(i-18:0/i-22:0); Coenzyme A; Cytidine monophosphate; Cytidine triphosphate; Dihydroxyacetone phosphate; Glycerol 3-phosphate; Hydrogen Ion; Isododecanoyl-CoA; LysoPA(i-12:0/0:0); NAD; NADH; PA(i-12:0/a-17:0); PG(16:0/16:0); PGP(i-12:0/a-17:0); Phosphate; Pyrophosphate; Water

Summary:
Cardiolipin (CL) is an important component of the inner mitochondrial membrane where it constitutes about 20% of the total lipid composition. It is essential for the optimal function of numerous enzymes that are involved in mitochondrial energy metabolism (Wikipedia). Cardiolipin biosynthesis occurs mainly in the mitochondria, but there also exists an alternative synthesis route for CDP-diacylglycerol that takes place in the endoplasmic reticulum. This second route may supplement this pathway. All membrane-localized enzymes are coloured dark green in the image. First, dihydroxyacetone phosphate (or glycerone phosphate) from glycolysis is used by the cytosolic enzyme glycerol-3-phosphate dehydrogenase [NAD(+)] to synthesize sn-glycerol 3-phosphate. Second, the mitochondrial outer membrane enzyme glycerol-3-phosphate acyltransferase esterifies an acyl-group to the sn-1 position of sn-glycerol 3-phosphate to form 1-acyl-sn-glycerol 3-phosphate (lysophosphatidic acid or LPA). Third, the enzyme 1-acyl-sn-glycerol-3-phosphate acyltransferase converts LPA into phosphatidic acid (PA or 1,2-diacyl-sn-glycerol 3-phosphate) by esterifying an acyl-group to the sn-2 position of the glycerol backbone. PA is then transferred to the inner mitochondrial membrane to continue cardiolipin synthesis. Fourth, magnesium-dependent phosphatidate cytidylyltransferase catalyzes the conversion of PA into CDP-diacylglycerol. Fifth, CDP-diacylglycerol--glycerol-3-phosphate 3-phosphatidyltransferase synthesizes phosphatidylglycerophosphate (PGP). Sixth, phosphatidylglycerophosphatase and protein-tyrosine phosphatase dephosphorylates PGP to form phosphatidylglycerol (PG). Last, cardiolipin synthase catalyzes the synthesis of cardiolipin by transferring a phosphatidyl group from a second CDP-diacylglycerol to PG. It requires a divalent metal cation cofactor.

References:
PMID 16678169, PMID 21173190, PMID 22409430, PMID 16460752, PMID 24549054, PMID 7772607, PMID 14702039, PMID 17974005